# Cardiolipin Biosynthesis CL(i-12:0/i-19:0/i-13:0/i-16:0) (SMP0053460, PW054368)

Organism: Homo sapiens
Category: Disease

## Summary
Cardiolipin (CL) is an important component of the inner mitochondrial membrane where it constitutes about 20% of the total lipid composition. It is essential for the optimal function of numerous enzymes that are involved in mitochondrial energy metabolism. (Wikipedia) Cardiolipin biosynthesis occurs mainly in the mitochondria, but there also exists an alternative synthesis route for CDP-diacylglycerol that takes place in the endoplasmic reticulum. This second route may supplement this pathway. All membrane-localized enzymes are coloured dark green in the image. First, dihydroxyacetone phosphate (or glycerone phosphate) from glycolysis is used by the cytosolic enzyme glycerol-3-phosphate dehydrogenase [NAD(+)] to synthesize sn-glycerol 3-phosphate. Second, the mitochondrial outer membrane enzyme glycerol-3-phosphate acyltransferase esterifies an acyl-group to the sn-1 position of sn-glycerol 3-phosphate to form 1-acyl-sn-glycerol 3-phosphate (lysophosphatidic acid or LPA). Third, the enzyme 1-acyl-sn-glycerol-3-phosphate acyltransferase converts LPA into phosphatidic acid (PA or 1,2-diacyl-sn-glycerol 3-phosphate) by esterifying an acyl-group to the sn-2 position of the glycerol backbone. PA is then transferred to the inner mitochondrial membrane to continue cardiolipin synthesis. Fourth, magnesium-dependent phosphatidate cytidylyltransferase catalyzes the conversion of PA into CDP-diacylglycerol. Fifth, CDP-diacylglycerol--glycerol-3-phosphate 3-phosphatidyltransferase synthesizes phosphatidylglycerophosphate (PGP). Sixth, phosphatidylglycerophosphatase and protein-tyrosine phosphatase dephosphorylates PGP to form phosphatidylglycerol (PG). Last, cardiolipin synthase catalyzes the synthesis of cardiolipin by transferring a phosphatidyl group from a second CDP-diacylglycerol to PG. It requires a divalent metal cation cofactor. Newly synthesized cardiolipins undergo remodeling, a process carried out by the enzyme tafazzin. A mutated tafazzin gene disrupts this post-synthetic remodeling and causes Barth syndrome (BTHS), an X-linked human disease (PMID: 16973164). BTHS patients seem to lack acyl specificity and consequently, many potential cardiolipin species can exist (PMID: 16226238).

## Proteins
Phosphatidate cytidylyltransferase 2 (CDS2, O95674); Cardiolipin synthase (CRLS1, Q9UJA2); CDP-diacylglycerol--glycerol-3-phosphate 3-phosphatidyltransferase, mitochondrial (PGS1, Q32NB8); Glycerol-3-phosphate acyltransferase 1, mitochondrial (GPAM, Q9HCL2); Glycerol-3-phosphate dehydrogenase [NAD(+)], cytoplasmic (GPD1, P21695); Phosphatidylglycerophosphatase and protein-tyrosine phosphatase 1 (PTPMT1, Q8WUK0); 1-acyl-sn-glycerol-3-phosphate acyltransferase epsilon (AGPAT5, Q9NUQ2)

## Metabolites
CDP-DG(i-12:0/i-19:0); CDP-DG(i-13:0/i-16:0); CL(i-12:0/i-19:0/i-13:0/i-16:0); Coenzyme A; Cytidine monophosphate; Cytidine triphosphate; Dihydroxyacetone phosphate; Glycerol 3-phosphate; Hydrogen Ion; Isododecanoyl-CoA; Isononadecanoyl-CoA; LPA(i-12:0/0:0); NAD; NADH; PA(i-12:0/i-19:0); PG(i-12:0/i-19:0); PGP(i-12:0/i-19:0); Phosphate; Pyrophosphate; Water

## Reactions
1. NADH + Dihydroxyacetone phosphate + Hydrogen Ion => NAD + Glycerol 3-phosphate; enzyme: Glycerol-3-phosphate dehydrogenase [NAD(+)], cytoplasmic (GPD1)
2. Isododecanoyl-CoA + Glycerol 3-phosphate => Coenzyme A + LPA(i-12:0/0:0); enzyme: Glycerol-3-phosphate acyltransferase 1, mitochondrial (GPAM)
3. LPA(i-12:0/0:0) + Isononadecanoyl-CoA => Coenzyme A + PA(i-12:0/i-19:0); enzyme: 1-acyl-sn-glycerol-3-phosphate acyltransferase epsilon (AGPAT5)
4. Cytidine triphosphate + PA(i-12:0/i-19:0) => CDP-DG(i-12:0/i-19:0) + Pyrophosphate; enzyme: Phosphatidate cytidylyltransferase 2 (CDS2); EC 2.7.7.41
5. CDP-DG(i-12:0/i-19:0) + Glycerol 3-phosphate => Cytidine monophosphate + PGP(i-12:0/i-19:0); enzyme: CDP-diacylglycerol--glycerol-3-phosphate 3-phosphatidyltransferase, mitochondrial (PGS1); EC 2.7.8.5
6. Water + PGP(i-12:0/i-19:0) => PG(i-12:0/i-19:0) + Phosphate; enzyme: Phosphatidylglycerophosphatase and protein-tyrosine phosphatase 1 (PTPMT1)
7. CDP-DG(i-13:0/i-16:0) + PG(i-12:0/i-19:0) => Cytidine monophosphate + CL(i-12:0/i-19:0/i-13:0/i-16:0); enzyme: Cardiolipin synthase (CRLS1)

## Linked pathways
Glycolysis via Dihydroxyacetone phosphate

## References
PMID 16678169, PMID 21173190, PMID 22409430, PMID 18238778, PMID 16460752, PMID 24549054, PMID 7772607, PMID 14702039, PMID 17974005